Lipopolysaccharide biosynthesis in Campylobacter jejuni subsp. jejuni 00-2544
Subsystem of 1383068.3 (emmamglass/Bacterial_Pathogens_GENRE_Database), a genome-scale metabolic model of Campylobacter jejuni subsp. jejuni 00-2544. It holds 21 reactions and 24 genes.
The model file names no subsystems; reactions are grouped by the subsystem or pathway that their identifiers have in BiGG, VMH, KEGG or MetaCyc, so a group may be only a fragment of its pathway.
Gene identifiers with a prefix, such as cjej:N564_00270, appear to be sequence matches in KEGG and can belong to other species.

- H2O + UDP-2,3-bis(3-hydroxytetradecanoyl)glucosamine → Lipid X + 2 H+ + UMP in the cytosol. Udp-2,3-Diacylglucosamine Pyrophosphatase (EC 3.6.1.54), encoded by cjej:N564_00270.
- UDP-2,3-bis(3-hydroxytetradecanoyl)glucosamine + Lipid X ⇌ Lipid A disaccharide + UDP in the cytosol. Udp-2,3-Bis(3-Hydroxytetradecanoyl)Glucosamine:2,3-Bis-(3-Hydroxytetradecanoyl)-Alpha-D-Glucosaminyl-1-Phosphate 2,3-Bis(3-Hydroxytetradecanoyl)-Glucosaminyltransferase (EC 2.4.1.182), encoded by bacc:BRDCF_p905 or cje:Cj0288c.
- Lipid A disaccharide + ATP ⇌ ADP + H+ + Lipid IV(A) in the cytosol. Lipid-A 4'-Kinase (EC 2.7.1.130), encoded by cje:Cj0811.
- Lipid IV(A) + CMP-KDO ⇌ KDO-lipid IV(A) + CMP + H+ in the cytosol. Cmp-3-Deoxy-D-Manno-Oct-2-Ulosonate:Lipid Iva 3-Deoxy-D-Manno-Oct-2-Ulosonate Transferase (EC 2.4.99.12), encoded by hor:Hore_18890 or cje:Cj0707 or hhl:Halha_2401 or ntn:D5366_02860.
- CMP-KDO + KDO-lipid IV(A) ⇌ kdo2-lipid iva + CMP + H+ in the cytosol. Cmp-3-Deoxy-D-Manno-Oct-2-Ulosonate:(Kdo)-Lipid Iva 3-Deoxy-D-Manno-Oct-2-Ulosonate Transferase (EC 2.4.99.13), encoded by hor:Hore_18890 or cje:Cj0707 or hhl:Halha_2401 or ntn:D5366_02860.
- Dodecanoyl-ACP + kdo2-lipid iva ⇌ Lauroyl-KDO2-lipid IV(A) + ACP in the cytosol. LAUROYLACYLTRAN-RXN (EC 2.3.1.-, 2.3.1.241), encoded by cje:Cj1134.
- UDP-2,3-bis(3-hydroxytetradecanoyl)glucosamine + ACP ⇌ UDP-3-O-(beta-hydroxymyristoyl)-D-glucosamine + HMA in the cytosol. (3R)-3-Hydroxymyristoyl-[Acyl-Carrier Protein]:Udp-3-O-[(3R)-3-Hydroxymyristoyl]-Alpha-D-Glucosamine N-Acetyltransferase (EC 2.3.1.191), encoded by cje:Cj0576.
- UDP-3-O-(beta-hydroxymyristoyl)-N-acetylglucosamine + H2O ⇌ Acetate + UDP-3-O-(beta-hydroxymyristoyl)-D-glucosamine in the cytosol. LpxC deacetylase (EC 3.5.1.108), encoded by cjp:A911_00635 or bhp:BHAMNSH16_10135.
- UDP-N-acetylglucosamine + H+ + HMA ⇌ UDP-3-O-(beta-hydroxymyristoyl)-N-acetylglucosamine + ACP in the cytosol. (R)-3-Hydroxytetradecanoly-[Acyl-Carrier-Protein]:Udp-N-Acetyl-Glucosamine 3-O-(3-Hydroxytetradecanoyl)Transferase (EC 2.3.1.129), encoded by cjj:CJJ81176_0301 or bdz:DOM22_13965.
- H2O + Phosphoenolpyruvate + D-Arabinose5-phosphate → 3-Deoxy-D-manno-octulosonate8-phosphate + Phosphate in the cytosol. 2-Dehydro-3-deoxy-D-octonate-8-phosphate (EC 2.5.1.55, 4.1.2.16), encoded by cje:Cj0384c.
- H2O + 3-Deoxy-D-manno-octulosonate8-phosphate → KDO + Phosphate in the cytosol. 3-Deoxy-Manno-Octulosonate-8-Phosphatase (EC 3.1.3.45), encoded by cje:Cj0647.
- CTP + KDO → CMP-KDO + PPi + H+ in the cytosol. CTP:3-deoxy-D-manno-octulosonate cytidylyltransferase (EC 2.7.7.38), encoded by cje:Cj0813.
- Sedoheptulose7-phosphate ⇌ D-Glycero-D-manno-heptose7-phosphate in the cytosol. sedoheptulose 7-phosphate isomerase (EC 5.3.1.28), encoded by cje:Cj1424c or cje:Cj1149c.
- D-Glycero-D-manno-heptose7-phosphate + ATP ⇌ D-Glycero-D-manno-heptose1-7-bisphosphate + ADP + H+ in the cytosol. D-glycero-D-manno-heptose 7-phosphate kinase (EC 2.7.1.167), encoded by cje:Cj1150c.
- H2O + D-Glycero-D-manno-heptose1-7-bisphosphate ⇌ Phosphate + D-Glycero-D-manno-heptose1-phosphate in the cytosol. D-Glycero-Beta-D-Manno-Heptose 1,7-Bisphosphate 7-Phosphohydrolase (EC 3.1.3.82), encoded by cje:Cj1152c.
- D-Glycero-D-manno-heptose1-phosphate + ATP → ADP-D-glycero-D-manno-heptose + PPi in the cytosol. D-glycero-D-manno-hepose 1-phosphate adenyltransferase (EC 2.7.7.70), encoded by cje:Cj1150c.
- ADP-D-glycero-D-manno-heptose ⇌ ADP-L-glycero-D-manno-heptose in the cytosol. ADP-D-glycero-D-manno-heptose 6-epimerase (EC 5.1.3.20), encoded by cje:Cj1151c.
- Sedoheptulose7-phosphate ⇌ (5R)-5-[(1R)-1-hydroxy-2-(phosphonatooxy)ethyl]-alpha-D-lyxopyranose in the cytosol. D-glycero-alpha-D-manno-heptose 7-phosphate aldose-ketose-isomerase (EC 5.3.1.28), encoded by cje:Cj1424c or cje:Cj1149c.
- ATP + (5R)-5-[(1R)-1-hydroxy-2-(phosphonatooxy)ethyl]-alpha-D-lyxopyranose ⇌ (5R)-5-[(1R)-1-hydroxy-2-(phosphonatooxy)ethyl]-1-O-phosphonato-alpha-D-lyxopyranose + ADP + H+ in the cytosol. ATP:D-glycero-alpha-D-manno-heptose 7-phosphate 1-phosphotransferase (EC 2.7.1.168), encoded by cje:Cj1425c.
- (5R)-5-[(1R)-1-hydroxy-2-(phosphonatooxy)ethyl]-1-O-phosphonato-alpha-D-lyxopyranose + H2O ⇌ 1-O-phosphonato-D-glycero-alpha-D-manno-heptopyranose + Phosphate in the cytosol. D-Glycero-Alpha-D-Manno-Heptose 1,7-Bisphosphate 7-Phosphohydrolase (EC 3.1.3.83), encoded by cje:Cj1152c.
- GTP + 1-O-phosphonato-D-glycero-alpha-D-manno-heptopyranose ⇌ GDP-D-alpha-D-heptose + PPi in the cytosol. Gtp:D-Glycero-Alpha-D-Manno-Heptose 1-Phosphate Guanylyltransferase (EC 2.7.7.71), encoded by cje:Cj1423c.

Genes: cje:Cj1150c, cje:Cj1152c, hor:Hore_18890, cje:Cj0707, hhl:Halha_2401, ntn:D5366_02860, cje:Cj0576, cjp:A911_00635, bhp:BHAMNSH16_10135, cje:Cj1151c, cjej:N564_00270, cje:Cj1134, cje:Cj0384c, cjj:CJJ81176_0301, bdz:DOM22_13965, cje:Cj1424c, cje:Cj1149c, cje:Cj1425c, cje:Cj0811, bacc:BRDCF_p905, cje:Cj0288c, cje:Cj1423c, cje:Cj0647, cje:Cj0813